One subsystem of output_orthofinder_from_sf301 (PaulineGHG/aucomana), a genome-scale metabolic model of an organism or community that the file does not name: 8 reactions and 9 genes.

1. enolase
   2-phospho-D-glycerate <=> H2O + phosphoenolpyruvate  (cytosol)
   Genes: ECIAI1_2887

2. phosphoenolpyruvate carboxylase
   phosphoenolpyruvate + hydrogencarbonate => phosphate + oxaloacetate  (cytosol)
   Genes: ECIAI1_4164

3. pyruvate kinase I
   H+ + phosphoenolpyruvate + ADP => ATP + pyruvate  (cytosol)
   Genes: (ECIAI1_1927) or (ECIAI1_1728)

4. phosphoenolpyruvate synthase
   H2O + ATP + pyruvate <=> 2 H+ + phosphate + phosphoenolpyruvate + AMP  (cytosol)
   Genes: ECIAI1_1756

5. putative 2,3-bisphosphoglycerate-independent phosphoglycerate mutase
   2-phospho-D-glycerate <=> 3-phospho-D-glycerate  (cytosol)
   Genes: ECIAI1_3785

6. fructose-bisphosphate aldolase, class II
   β-D-fructose 1,6-bisphosphate <=> glycerone phosphate + D-glyceraldehyde 3-phosphate  (cytosol)
   Genes: ECIAI1_3045

7. triosephosphate isomerase
   D-glyceraldehyde 3-phosphate <=> glycerone phosphate  (cytosol)
   Genes: ECIAI1_4124

8. glucosephosphate isomerase
   D-glucopyranose 6-phosphate <=> β-D-fructofuranose 6-phosphate  (cytosol)
   Genes: ECIAI1_4250

Genes: ECIAI1_2887, ECIAI1_3785, ECIAI1_3045, ECIAI1_4164, ECIAI1_1927, ECIAI1_1728, ECIAI1_1756, ECIAI1_4250, ECIAI1_4124

Subsystem: gluconeogenesis II (Methanobacterium thermoautotrophicum)